A KEGG organism pathway
Organism: Trichoderma reesei QM6a (Eukaryotes > Fungi > Ascomycetes > Sordariomycetes)
Derived from the reference map by orthology, which does not show that the pathway is active here.

## Reaction sequence 1 (genes listed for only part of it)
1) L-Aspartate => 4-Phospho-L-aspartate. ATP + L-Aspartate <=> ADP + 4-Phospho-L-aspartate (R00480, EC 2.7.2.4). Catalysed by aspartate kinase: TRIREDRAFT_81896.
2) 4-Phospho-L-aspartate => L-Aspartate 4-semialdehyde. L-Aspartate 4-semialdehyde + Orthophosphate + NADP+ <=> 4-Phospho-L-aspartate + NADPH + H+ (R02291, EC 1.2.1.11). Catalysed by aspartate-semialdehyde dehydrogenase: TRIREDRAFT_122531.
3) L-Aspartate 4-semialdehyde <=> L-Homoserine. L-Homoserine + NAD+ <=> L-Aspartate 4-semialdehyde + NADH + H+ (R01773, EC 1.1.1.3). Catalysed by homoserine dehydrogenase: TRIREDRAFT_122868. Alternatively: L-Homoserine + NADP+ <=> L-Aspartate 4-semialdehyde + NADPH + H+ (R01775, EC 1.1.1.3). Catalysed by homoserine dehydrogenase: TRIREDRAFT_122868.
4) L-Homoserine <=> O-Succinyl-L-homoserine. Succinyl-CoA + L-Homoserine <=> CoA + O-Succinyl-L-homoserine (R01777, EC 2.3.1.46). Catalysed by homoserine O-acetyltransferase/O-succinyltransferase: TRIREDRAFT_123633.
5) O-Succinyl-L-homoserine => L-Cystathionine. O-Succinyl-L-homoserine + L-Cysteine <=> L-Cystathionine + Succinate (R03260, EC 2.5.1.48). Catalysed by cystathionine gamma-synthase: TRIREDRAFT_3641, TRIREDRAFT_68036.
6) From the product of step 3: L-Homoserine => O-Phospho-L-homoserine. ATP + L-Homoserine <=> ADP + O-Phospho-L-homoserine (R01771, EC 2.7.1.39). Catalysed by homoserine kinase: TRIREDRAFT_82667.
7) O-Phospho-L-homoserine => L-Cystathionine. Reaction R13363. No gene is listed for this step.
8) L-Cystathionine => L-Homocysteine. L-Cystathionine + H2O <=> L-Homocysteine + Ammonia + Pyruvate (R01286, EC 4.4.1.13). Catalysed by cysteine-S-conjugate beta-lyase: met2 (TRIREDRAFT_82547).
9) L-Homocysteine => L-Methionine. 5-Methyltetrahydropteroyltri-L-glutamate + L-Homocysteine <=> Tetrahydropteroyltri-L-glutamate + L-Methionine (R04405, EC 2.1.1.14). Catalysed by 5-methyltetrahydropteroyltriglutamate--homocysteine methyltransferase: TRIREDRAFT_121820.

## Reaction sequence 2 (genes listed for only part of it)
1) L-Methionine => S-Adenosyl-L-methionine. Orthophosphate + Diphosphate + S-Adenosyl-L-methionine <=> ATP + L-Methionine + H2O (R00177, EC 2.5.1.6). Catalysed by S-adenosylmethionine synthetase: TRIREDRAFT_46238.
2) S-Adenosyl-L-methionine => S-Adenosylmethioninamine. S-Adenosyl-L-methionine + H+ <=> S-Adenosylmethioninamine + CO2 (R00178, EC 4.1.1.50). Catalysed by S-adenosylmethionine decarboxylase: TRIREDRAFT_77309.
3) S-Adenosylmethioninamine => 5'-Methylthioadenosine. S-Adenosylmethioninamine + Putrescine <=> 5'-Methylthioadenosine + Spermidine (R01920, EC 2.5.1.16). Catalysed by spermidine synthase: spe3 (TRIREDRAFT_120646).
4) 5'-Methylthioadenosine => 5-Methylthio-D-ribose. Reaction R01401. No gene is listed for this step.
5) 5-Methylthio-D-ribose => S-Methyl-5-thio-D-ribose 1-phosphate. Reaction R04143. No gene is listed for this step.
Alternative to steps 4-5: 5'-Methylthioadenosine => S-Methyl-5-thio-D-ribose 1-phosphate. 5'-Methylthioadenosine + Orthophosphate <=> Adenine + S-Methyl-5-thio-D-ribose 1-phosphate (R01402, EC 2.4.2.28). Catalysed by 5'-methylthioadenosine phosphorylase: TRIREDRAFT_23237.
6) S-Methyl-5-thio-D-ribose 1-phosphate <=> S-Methyl-5-thio-D-ribulose 1-phosphate (R04420, EC 5.3.1.23). Catalysed by methylthioribose-1-phosphate isomerase: TRIREDRAFT_75304.
7) S-Methyl-5-thio-D-ribulose 1-phosphate => 2,3-Diketo-5-methylthiopentyl-1-phosphate. S-Methyl-5-thio-D-ribulose 1-phosphate <=> 2,3-Diketo-5-methylthiopentyl-1-phosphate + H2O (R07392, EC 4.2.1.109). Catalysed by methylthioribulose-1-phosphate dehydratase: TRIREDRAFT_119603.
8) 2,3-Diketo-5-methylthiopentyl-1-phosphate => 2-Hydroxy-3-keto-5-methylthiopentenyl-1-phosphate. Reaction R07393. No gene is listed for this step.
9) 2-Hydroxy-3-keto-5-methylthiopentenyl-1-phosphate => 1,2-Dihydroxy-5-(methylthio)pent-1-en-3-one. Reaction R07394. No gene is listed for this step.
Alternative to steps 8-9: 2,3-Diketo-5-methylthiopentyl-1-phosphate => 1,2-Dihydroxy-5-(methylthio)pent-1-en-3-one. 2,3-Diketo-5-methylthiopentyl-1-phosphate + H2O <=> 1,2-Dihydroxy-5-(methylthio)pent-1-en-3-one + Orthophosphate (R07395, EC 3.1.3.77). Catalysed by enolase-phosphatase E1: TRIREDRAFT_61893.
10) 1,2-Dihydroxy-5-(methylthio)pent-1-en-3-one => 4-Methylthio-2-oxobutanoic acid. 1,2-Dihydroxy-5-(methylthio)pent-1-en-3-one + Oxygen <=> 4-Methylthio-2-oxobutanoic acid + Formate (R07364, EC 1.13.11.54). Catalysed by 1,2-dihydroxy-3-keto-5-methylthiopentene dioxygenase: TRIREDRAFT_82451.
11) 4-Methylthio-2-oxobutanoic acid => L-Methionine. Reaction R07396 or R12507. No gene is listed for this step.

## Reaction sequence 3
1) L-Methionine => S-Adenosyl-L-methionine. Reaction R00177 (TRIREDRAFT_46238), as in step 1 of reaction sequence 2.
2) S-Adenosyl-L-methionine => S-Adenosyl-L-homocysteine. S-Adenosyl-L-methionine + DNA cytosine <=> S-Adenosyl-L-homocysteine + 5-Methylcytosine in DNA (R04858, EC 2.1.1.37). Catalysed by DNA (cytosine-5)-methyltransferase 1: TRIREDRAFT_34985.
3) S-Adenosyl-L-homocysteine => L-Homocysteine. S-Adenosyl-L-homocysteine + H2O <=> Adenosine + L-Homocysteine (R00192, EC 3.13.2.1). Catalysed by adenosylhomocysteinase: TRIREDRAFT_110171.
4) L-Serine + L-Homocysteine => L-Cystathionine. L-Serine + L-Homocysteine <=> L-Cystathionine + H2O (R01290, EC 4.2.1.22). Catalysed by cystathionine beta-synthase: TRIREDRAFT_81089.

## Further reactions
L-Cystathionine <=> L-Cysteine. L-Cystathionine + H2O <=> L-Cysteine + Ammonia + 2-Oxobutanoate (R01001, EC 4.4.1.1). Catalysed by cystathionine gamma-lyase: TRIREDRAFT_63919.
O-Acetyl-L-serine + Hydrogen sulfide => L-Cysteine. O-Acetyl-L-serine + Hydrogen sulfide <=> L-Cysteine + Acetate (R00897, EC 2.5.1.47). Catalysed by cysteine synthase: TRIREDRAFT_122565, TRIREDRAFT_76018; O-acetylhomoserine/O-acetylserine sulfhydrylase: TRIREDRAFT_122301.
1,2-Dihydroxy-5-(methylthio)pent-1-en-3-one => 3-(Methylthio)propanoate. 1,2-Dihydroxy-5-(methylthio)pent-1-en-3-one + Oxygen <=> 3-(Methylthio)propanoate + Formate + CO (R07363, EC 1.13.11.53). Catalysed by 1,2-dihydroxy-3-keto-5-methylthiopentene dioxygenase: TRIREDRAFT_82451.
L-Homocysteine => L-Methionine. S-Methyl-L-methionine + L-Homocysteine <=> 2 L-Methionine (R11063, EC 2.1.1.10). Catalysed by homocysteine S-methyltransferase: TRIREDRAFT_40758.
L-Homoserine => O-Acetyl-L-homoserine. Acetyl-CoA + L-Homoserine <=> CoA + O-Acetyl-L-homoserine (R01776, EC 2.3.1.31). Catalysed by homoserine O-acetyltransferase/O-succinyltransferase: TRIREDRAFT_123633.
O-Acetyl-L-homoserine => L-Homocysteine. O-Acetyl-L-homoserine + Thiosulfate + Thioredoxin + H+ <=> L-Homocysteine + Sulfite + Thioredoxin disulfide + Acetate (R02026). Catalysed by cystathionine gamma-synthase: TRIREDRAFT_3641, TRIREDRAFT_68036.
O-Acetyl-L-homoserine => L-Cystathionine. O-Acetyl-L-homoserine + L-Cysteine <=> L-Cystathionine + Acetate (R03217, EC 2.5.1.48). Catalysed by cystathionine gamma-synthase: TRIREDRAFT_3641, TRIREDRAFT_68036.
O-Succinyl-L-homoserine => 2-Oxobutanoate. O-Succinyl-L-homoserine + H2O <=> 2-Oxobutanoate + Succinate + Ammonia (R00999, EC 2.5.1.48). Catalysed by cystathionine gamma-synthase: TRIREDRAFT_3641, TRIREDRAFT_68036.
2-Oxobutanoate <=> (S)-2-Aminobutanoate. (S)-2-Aminobutanoate + 2-Oxoglutarate <=> 2-Oxobutanoate + L-Glutamate (R10991, EC 2.6.1.42). Catalysed by branched-chain amino acid aminotransferase: TRIREDRAFT_123820, TRIREDRAFT_45459, TRIREDRAFT_75294.
(S)-2-Aminobutanoate => gamma-L-Glutamyl-L-2-aminobutyrate. ATP + L-Glutamate + (S)-2-Aminobutanoate <=> ADP + Orthophosphate + gamma-L-Glutamyl-L-2-aminobutyrate (R10993, EC 6.3.2.2). Catalysed by glutamate---cysteine ligase catalytic subunit: TRIREDRAFT_57430; glutamate---cysteine ligase regulatory subunit: TRIREDRAFT_75838.
gamma-L-Glutamyl-L-2-aminobutyrate => Ophthalmate. ATP + gamma-L-Glutamyl-L-2-aminobutyrate + Glycine <=> ADP + Orthophosphate + Ophthalmate (R10994, EC 6.3.2.3). Catalysed by glutathione synthase: TRIREDRAFT_104972.
O-Succinyl-L-homoserine => L-Homocysteine. O-Succinyl-L-homoserine + Hydrogen sulfide <=> L-Homocysteine + Succinate (R01288, EC 2.5.1.48). Catalysed by cystathionine gamma-synthase: TRIREDRAFT_3641, TRIREDRAFT_68036.
L-Cysteine <=> Pyruvate. L-Cysteine + H2O <=> Hydrogen sulfide + Pyruvate + Ammonia (R00782, EC 4.4.1.1, 4.4.1.13). Catalysed by cystathionine gamma-lyase: TRIREDRAFT_63919; cysteine-S-conjugate beta-lyase: met2.
L-Cysteine => 3-Sulfino-L-alanine. L-Cysteine + Oxygen <=> 3-Sulfino-L-alanine (R00893, EC 1.13.11.20). Catalysed by cysteine dioxygenase: tr43896 (TRIREDRAFT_120176).
3-Sulfino-L-alanine => 3-Sulfinylpyruvate. 3-Sulfino-L-alanine + 2-Oxoglutarate <=> 3-Sulfinylpyruvate + L-Glutamate (R02619, EC 2.6.1.1). Catalysed by aspartate aminotransferase, cytoplasmic: TRIREDRAFT_74725; aspartate aminotransferase, mitochondrial: TRIREDRAFT_5233.
Mercaptopyruvate => Pyruvate. Mercaptopyruvate + Thioredoxin <=> Hydrogen sulfide + Pyruvate + Thioredoxin disulfide (R03105, EC 2.8.1.2). Catalysed by thiosulfate/3-mercaptopyruvate sulfurtransferase: TRIREDRAFT_78306.
L-Cysteine <=> Mercaptopyruvate. L-Cysteine + 2-Oxoglutarate <=> Mercaptopyruvate + Glutamate (R00896, EC 2.6.1.1). Catalysed by aspartate aminotransferase, cytoplasmic: TRIREDRAFT_74725; aspartate aminotransferase, mitochondrial: TRIREDRAFT_5233.
L-Cysteate <=> 3-Sulfopyruvate. L-Cysteate + 2-Oxoglutarate <=> 3-Sulfopyruvate + L-Glutamate (R02433, EC 2.6.1.1). Catalysed by aspartate aminotransferase, cytoplasmic: TRIREDRAFT_74725; aspartate aminotransferase, mitochondrial: TRIREDRAFT_5233.
L-Cystine => Thiocysteine. L-Cystine + H2O <=> Pyruvate + Ammonia + Thiocysteine (R02408, EC 4.4.1.1, 4.4.1.13). Catalysed by cystathionine gamma-lyase: TRIREDRAFT_63919; cysteine-S-conjugate beta-lyase: met2.
L-Serine => Dehydroalanine. L-Serine <=> Dehydroalanine + H2O (R00590, EC 4.3.1.17). Catalysed by L-serine/L-threonine ammonia-lyase: TRIREDRAFT_53091.
O-Phospho-L-serine <=> 3-Phosphonooxypyruvate. O-Phospho-L-serine + 2-Oxoglutarate <=> 3-Phosphonooxypyruvate + L-Glutamate (R04173, EC 2.6.1.52). Catalysed by phosphoserine aminotransferase: TRIREDRAFT_121345.
3-Phosphonooxypyruvate <=> 3-Phospho-D-glycerate. 3-Phospho-D-glycerate + NAD+ <=> 3-Phosphonooxypyruvate + NADH + H+ (R01513, EC 1.1.1.95). Catalysed by D-3-phosphoglycerate dehydrogenase / 2-oxoglutarate reductase: TRIREDRAFT_123174, TRIREDRAFT_80003.
O-Phospho-L-serine => L-Cysteine. O-Phospho-L-serine + Hydrogen sulfide <=> L-Cysteine + Orthophosphate (R07274, EC 2.5.1.47). Catalysed by cysteine synthase: TRIREDRAFT_122565, TRIREDRAFT_76018.
1-Aminocyclopropane-1-carboxylate => 2-Oxobutanoate. 1-Aminocyclopropane-1-carboxylate + H2O <=> 2-Oxobutanoate + Ammonia (R00997, EC 3.5.99.7). Catalysed by 1-aminocyclopropane-1-carboxylate deaminase: TRIREDRAFT_5107.
L-Methionine S-oxide => L-Methionine. L-Methionine + Thioredoxin disulfide + H2O <=> L-Methionine S-oxide + Thioredoxin (R02025, EC 1.8.4.14). Catalysed by L-methionine (R)-S-oxide reductase: TRIREDRAFT_63657.
(2R)-3-Sulfolactate <=> 3-Sulfopyruvate. (2R)-3-Sulfolactate + NAD+ <=> 3-Sulfopyruvate + NADH + H+ (R07136, EC 1.1.1.37). Catalysed by malate dehydrogenase: TRIREDRAFT_123729, TRIREDRAFT_4009.

## Other genes on the map
TRIREDRAFT_105978: amino transferase [K00838; EC 2.6.1.57, 2.6.1.39, 2.6.1.27, 2.6.1.5]
TRIREDRAFT_57322: aminotransferase [K00838; EC 2.6.1.57, 2.6.1.39, 2.6.1.27, 2.6.1.5]

## Compounds on the reference map, across all species
S-Adenosyl-L-methionine; S-Adenosyl-L-homocysteine; Pyruvate; L-Alanine; L-Aspartate; Glutathione; Sulfate; L-Serine; L-Methionine; Sulfite; L-Cysteine; 2-Oxobutanoate; L-Homocysteine; 5'-Methylthioadenosine; 3-Phospho-D-glycerate; L-Homoserine; Hydrogen sulfide; Methanethiol; L-Aspartate 4-semialdehyde; L-Cystine; L-Cysteate; 3-Sulfino-L-alanine; D-Cysteine; Mercaptopyruvate; O-Acetyl-L-serine; O-Phospho-L-serine; O-Acetyl-L-homoserine; O-Phospho-L-homoserine; O-Succinyl-L-homoserine; S-Adenosylmethioninamine; 4-Methylthio-2-oxobutanoic acid; 1-Aminocyclopropane-1-carboxylate; L-Homocystine; Thiocysteine; Dehydroalanine; L-Cystathionine; (S)-2-Aminobutanoate; L-Methionine S-oxide; 4-Phospho-L-aspartate; 5-Methylthio-D-ribose; N-Formylmethionine; 3-Phosphonooxypyruvate; S-Inosyl-L-homocysteine; S-Ribosyl-L-homocysteine; S-Methyl-5-thio-D-ribose 1-phosphate; S-Methyl-5-thio-D-ribulose 1-phosphate; Nicotianamine; Aminoacyl-L-methionine; S-Glutathionyl-L-cysteine; 3-Sulfinylpyruvate; 3-Sulfopyruvate; 3-Mercaptolactate; S-Sulfo-L-cysteine; Ethylene; 3-(Methylthio)propanoate; Sulfur dioxide; 1-Deoxy-D-xylulose 5-phosphate; HSO3-; (S)-3-Sulfolactate; (2R)-3-Sulfolactate; 1,2-Dihydroxy-5-(methylthio)pent-1-en-3-one; 2,3-Diketo-5-methylthiopentyl-1-phosphate; 2-Hydroxy-3-keto-5-methylthiopentenyl-1-phosphate; N-Acyl-L-homoserine lactone; 5'-S-Methyl-5'-thioinosine; gamma-L-Glutamyl-L-2-aminobutyrate; Ophthalmate; S-Methyl-1-thio-D-xylulose 5-phosphate

The pathway described above: Cysteine and methionine metabolism - Trichoderma reesei QM6a
KEGG pathway tre00270
Class: Metabolism > Amino acid metabolism

Cysteine and methionine are sulfur-containing amino acids. Cysteine is synthesized from serine through different pathways in different organism groups. In bacteria and plants, cysteine is converted from serine (via acetylserine) by transfer of hydrogen sulfide. In animals, methionine-derived homocysteine is used as sulfur source and its condensation product with serine (cystathionine) is converted to cysteine. Cysteine is metabolized to pyruvate in multiple routes. Methionine is an essential amino acid, which animals cannot synthesize. In bacteria and plants, methionine is synthesized from aspartate. S-Adenosylmethionine (SAM), synthesized from methionine and ATP, is a methyl group donor in many important transfer reactions including DNA methylation for regulation of gene expression. SAM may also be used to regenerate methionine in the methionine salvage pathway.

## Modules complete in this genome
Methionine degradation (M00035)
Methionine salvage pathway (M00034)
Cysteine biosynthesis, homocysteine + serine => cysteine (M00338)
Methionine biosynthesis, aspartate => homoserine => methionine (M00017)

## Related pathways
Glycolysis / Gluconeogenesis; Alanine, aspartate and glutamate metabolism; Glycine, serine and threonine metabolism; Valine, leucine and isoleucine biosynthesis; Taurine and hypotaurine metabolism; Glutathione metabolism; Pyruvate metabolism; Propanoate metabolism; Pantothenate and CoA biosynthesis; Terpenoid backbone biosynthesis; Sulfur metabolism
